# Homologous recombination - Yersinia pseudotuberculosis EP2/+
KEGG pathway ypr03440
Organism: Yersinia pseudotuberculosis EP2/+ (Prokaryotes > Bacteria > Enterobacteria > Yersinia)
Derived from the reference map by orthology, which does not show that the pathway is active here.
Class: Genetic Information Processing > Replication and repair

Homologous recombination (HR) is essential for the accurate repair of DNA double-strand breaks (DSBs), potentially lethal lesions. HR takes place in the late S-G2 phase of the cell cycle and involves the generation of a single-stranded region of DNA, followed by strand invasion, formation of a Holliday junction, DNA synthesis using the intact strand as a template, branch migration and resolution. It is investigated that RecA/Rad51 family proteins play a central role. The breast cancer susceptibility protein Brca2 and the RecQ helicase BLM (Bloom syndrome mutated) are tumor suppressors that maintain genome integrity, at least in part, through HR.

Genes:
recJ (BZ20_3030): single-stranded-DNA-specific exonuclease RecJ [K07462; EC 3.1.-.-]
ssb (BZ20_1732): single-stranded DNA-binding protein [K03111]
recF (BZ20_2161): DNA replication and repair RecF family protein [K03629]
recO (BZ20_3287): DNA repair protein RecO [K03584]
recR (BZ20_1052): recombination protein RecR [K06187]
recA (BZ20_1235): protein RecA [K03553]
polA (BZ20_2103): DNA polymerase I [K02335; EC 2.7.7.7]
ruvA (BZ20_72): Holliday junction DNA helicase RuvA [K03550]
ruvB (BZ20_71): Holliday junction DNA helicase RuvB [K03551; EC 5.6.2.4]
ruvC (BZ20_73): crossover junction endodeoxyribonuclease RuvC [K01159; EC 3.1.21.10]
recG (BZ20_2088): ATP-dependent DNA helicase RecG [K03655; EC 5.6.2.4]
recB (BZ20_3136): exodeoxyribonuclease V, beta subunit [K03582; EC 3.1.11.5]
recC (BZ20_3134): exodeoxyribonuclease V, gamma subunit [K03583; EC 3.1.11.5]
recD (BZ20_3137): exodeoxyribonuclease V, alpha subunit [K03581; EC 3.1.11.5]
dnaE (BZ20_3177): DNA polymerase III subunit alpha [K02337; EC 2.7.7.7]
dnaN (BZ20_2160): DNA polymerase III, beta subunit [K02338; EC 2.7.7.7]
dnaX (BZ20_1054): DNA polymerase III, subunit gamma and tau [K02343; EC 2.7.7.7]
holA (BZ20_926): DNA polymerase III, delta subunit [K02340; EC 2.7.7.7]
holB (BZ20_3743): DNA polymerase III, delta' subunit [K02341; EC 2.7.7.7]
dnaQ (BZ20_3206): DNA polymerase III, epsilon subunit [K02342; EC 2.7.7.7]
holE (BZ20_317): DNA polymerase III subunit theta [K02345; EC 2.7.7.7]
BZ20_1576: DNA polymerase III chi subunit, HolC family protein [K02339; EC 2.7.7.7]
holD (BZ20_1525): DNA polymerase III subunit psi [K02344; EC 2.7.7.7]
priA (BZ20_2021): primosomal protein N' [K04066; EC 5.6.2.4]
BZ20_1057: primosomal replication priB and priC family protein [K04067]
